Nucleotide Metabolism in an organism or community that the file does not name
Subsystem of SRR9220176.asm1 (Gibbons-Lab/2021_microbiome_course_data), a genome-scale metabolic model of an organism or community that the file does not name. It holds 28 reactions and 15 genes.
The model file names no subsystems; reactions are grouped by the subsystem or pathway that their identifiers have in BiGG, VMH, KEGG or MetaCyc, so a group may be only a fragment of its pathway.

- AMP + Inorganic triphosphate <-> ADP + Diphosphate in the cytosol. Adenylate kinase (Inorganic triphosphate) (EC 2.7.4.3), encoded by k141_207_18.
- AMP + Inorganic triphosphate <-> ADP + Diphosphate in the cytosol. Adenylate kinase (Inorganic triphosphate), encoded by k141_207_18.
- 5-amino-1-(5-phospho-D-ribosyl)imidazole + ATP + Bicarbonate -> 5-amino-1-(5-phospho-D-ribosyl)imidazole-4-carboxylate + ADP + H+ + Phosphate in the cytosol. NCAIR synthetase and NCAIR mutase, encoded by k141_11_13.
- ATP + Pyridoxamine -> ADP + Pyridoxamine 5'-phosphate + H+ in the cytosol. ATP pyridoxal 5'-phosphotransferase, encoded by k141_57_20.
- ATP + CO2 + Ammonium -> ADP + Carbamoyl phosphate + 2 H+ in the cytosol. Carbamate kinase, encoded by k141_25_1.
- L-Aspartate + Carbamoyl phosphate -> N-Carbamoyl-L-aspartate + H+ + Phosphate in the cytosol. Aspartate carbamoyltransferase, encoded by k141_358_7.
- CMP + H2O + H+ -> Ammonium + UMP in the cytosol. CMP deaminase (EC 3.5.4.12), encoded by k141_32_3.
- ATP + Ammonium + UTP -> ADP + CTP + 2 H+ + Phosphate in the cytosol. CTP synthase  NH3 (EC 6.3.4.2), encoded by k141_228_15.
- (S)-Dihydroorotate + NAD+ -> H+ + NADH + Orotate in the cytosol. Dihydoorotic acid dehydrogenase NAD, encoded by k141_11_19 and k141_11_20.
- Deoxyuridine + Phosphate <-> 2-Deoxy-D-ribose 1-phosphate + Uracil in the cytosol. Deoxyuridine phosphorylase, encoded by k141_68_56.
- Deoxyadenosine + Phosphate <-> 2-Deoxy-D-ribose 1-phosphate + Adenine in the cytosol. Purine-nucleoside phosphorylase (Deoxyadenosine), encoded by k141_68_56.
- Deoxyguanosine + Phosphate <-> 2-Deoxy-D-ribose 1-phosphate + Guanine in the cytosol. Purine-nucleoside phosphorylase (Deoxyguanosine), encoded by k141_68_56.
- Deoxyinosine + Phosphate <-> 2-Deoxy-D-ribose 1-phosphate + Hypoxanthine in the cytosol. Purine-nucleoside phosphorylase (Deoxyinosine), encoded by k141_68_56.
- Inosine + Phosphate <-> Hypoxanthine + Alpha-D-Ribose 1-phosphate in the cytosol. Purine-nucleoside phosphorylase (Inosine), encoded by k141_68_56.
- Adenosine + Phosphate <-> Adenine + Alpha-D-Ribose 1-phosphate in the cytosol. Purine-nucleoside phosphorylase (Adenosine), encoded by k141_68_56.
- Phosphate + Xanthosine <-> Alpha-D-Ribose 1-phosphate + Xanthine in the cytosol. Purine-nucleoside phosphorylase (Xanthosine), encoded by k141_68_56.
- ATP + L-Glutamate + TRNA (Glu) -> AMP + L-Glutamyl-tRNA(Glu) + Diphosphate in the cytosol. Glutamyl-tRNA synthetase, encoded by k141_313_10.
- 5-Methylcytosine + H2O + H+ -> Ammonium + Thymine in the cytosol. 5-Methylcytosine aminohydrolase (EC 3.5.4.1), encoded by k141_124_113.
- NADP+ -> 3',5'-cyclic adenosine monophosphate-2'-phosphate + NMN in the cytosol. Nicotinamide adenine dinucleotide phosphate cyclase, encoded by k141_358_21.
- 3',5'-cyclic adenosine monophosphate-2'-phosphate + H2O -> CAMP + H+ + Phosphate in the cytosol. 3',5'-cyclic adenylate-2'-phosphate 2'-phosphatase, no gene assigned.
- DITP(4-) + H2O -> DIMP C10H12N4O7P + Diphosphate + H+ in the cytosol. Nucleoside triphosphate pyrophosphorylase (ditp), encoded by k141_68_53.
- H2O + XTP -> Diphosphate + Xanthosine 5'-phosphate + H+ in the cytosol. Nucleoside triphosphate pyrophosphorylase (xtp), encoded by k141_68_53.
- DGTP + H2O -> DGMP + Diphosphate + H+ in the cytosol. Nucleoside triphosphate pyrophosphorylase (dgtp), encoded by k141_68_53.
- GTP + H2O -> GMP + Diphosphate + H+ in the cytosol. Nucleoside triphosphate pyrophosphorylase (gtp), encoded by k141_68_53.
- H2O + UTP -> Diphosphate + UMP + H+ in the cytosol. Nucleoside triphosphate pyrophosphorylase (utp), encoded by k141_68_53.
- H2O + ITP -> IMP + Diphosphate + H+ in the cytosol. Nucleoside triphosphate pyrophosphorylase (itp), encoded by k141_68_53.
- Guanosine + Phosphate -> Guanine + Alpha-D-Ribose 1-phosphate in the cytosol. Purine-nucleoside phosphorylase (Guanosine), encoded by k141_68_56.
- Cytidine + ITP -> CMP + IDP + H+ in the cytosol. ITP cytidine 5'-phosphotransferase, encoded by k141_301_19.